Fatty acid synthesis in Yersinia enterocolitica subsp. enterocolitica 8081
Subsystem of AGORA 1.03 Yersinia enterocolitica subsp. enterocolitica 8081, a genome-scale metabolic model of Yersinia enterocolitica subsp. enterocolitica 8081. It holds 144 reactions and 15 genes.

1. 3-hydroxyacyl-[acyl-carrier-protein] dehydratase (n-C12:1), EC 4.2.1.61
   (R)-3-hydroxy-cis-dodec-5-enoyl-[acyl-carrier protein] -> H2O + trans-3-cis-5-dodecenoyl-[acyl-carrier protein]  (cytosol)

2. enoyl-[acyl-carrier-protein] reductase (NADH) (n-C12:1), EC 1.3.1.9
   H+ + NADH + trans-3-cis-5-dodecenoyl-[acyl-carrier protein] -> cis-dodec-5-enoyl-[acyl-carrier protein] (n-C12:1) + NAD+  (cytosol)

3. 3-oxoacyl-[acyl-carrier-protein] synthase (n-C14:1), EC 2.3.1.41
   cis-dodec-5-enoyl-[acyl-carrier protein] (n-C12:1) + H+ + Malonyl-[acyl-carrier protein] -> 3-oxo-cis-myristol-7-eoyl-[acyl-carrier protein] + acyl carrier protein + CO2  (cytosol)

4. acyl-[acyl-carrier-protein] synthetase  (n-C12:0), EC 6.2.1.
   acyl carrier protein + ATP + laurate -> AMP + Dodecanoyl-ACP (n-C12:0ACP) + Diphosphate  (cytosol)

5. 3-oxoacyl-[acyl-carrier-protein] synthase (n-C14:0), EC 2.3.1.86
   Dodecanoyl-ACP (n-C12:0ACP) + H+ + Malonyl-[acyl-carrier protein] -> 3-Oxotetradecanoyl-[acyl-carrier protein] + acyl carrier protein + CO2  (cytosol)
   Genes: ((g.26596.CDS.1910 or g.26596.CDS.310 or g.26596.CDS.1422) and g.26596.CDS.1049) or g.26596.CDS.1169

6. 3-oxoacyl-[acyl-carrier-protein] reductase (n-C14:0), EC 1.1.1.100, 2.3.1.-, 2.3.1.85
   3-Oxotetradecanoyl-[acyl-carrier protein] + H+ + NADPH <-> (R)-3-Hydroxytetradecanoyl-[acyl-carrier protein] + NADP+  (cytosol)
   Genes: g.26596.CDS.1944 or g.26596.CDS.155 or g.26596.CDS.458

7. 3-hydroxyacyl-[acyl-carrier-protein] dehydratase (n-C14:0), EC 2.3.1.-, 2.3.1.85, 2.3.1.86
   (R)-3-Hydroxytetradecanoyl-[acyl-carrier protein] -> H2O + trans-Tetradec-2-enoyl-[acyl-carrier protein]  (cytosol)
   Genes: g.26596.CDS.1654

8. enoyl-[acyl-carrier-protein] reductase (NADPH) (n-C14:0), EC 2.3.1.86
   H+ + NADPH + trans-Tetradec-2-enoyl-[acyl-carrier protein] -> Myristoyl-ACP (n-C14:0ACP) + NADP+  (cytosol)
   Genes: g.26596.CDS.2825

9. 3-oxoacyl-[acyl-carrier-protein] synthase (n-C16:0), EC 2.3.1.86
   H+ + Malonyl-[acyl-carrier protein] + Myristoyl-ACP (n-C14:0ACP) -> 3-Oxohexadecanoyl-[acyl-carrier protein] + acyl carrier protein + CO2  (cytosol)
   Genes: ((g.26596.CDS.310 or g.26596.CDS.1422 or g.26596.CDS.1910) and g.26596.CDS.1049) or g.26596.CDS.1169

10. 3-oxoacyl-[acyl-carrier-protein] reductase (n-C16:0), EC 1.1.1.100, 2.3.1.-, 2.3.1.85
   3-Oxohexadecanoyl-[acyl-carrier protein] + H+ + NADPH <-> R-3-hydroxypalmitoyl-[acyl-carrier protein] + NADP+  (cytosol)
   Genes: g.26596.CDS.458 or g.26596.CDS.155 or g.26596.CDS.1944

11. 3-hydroxyacyl-[acyl-carrier-protein] dehydratase (n-C16:0), EC 2.3.1.-, 2.3.1.85, 2.3.1.86
   R-3-hydroxypalmitoyl-[acyl-carrier protein] -> H2O + trans-Hexadec-2-enoyl-[acyl-carrier protein]  (cytosol)
   Genes: g.26596.CDS.1654

12. enoyl-[acyl-carrier-protein] reductase (NADPH) (n-C16:0), EC 1.3.1.10
   H+ + NADPH + trans-Hexadec-2-enoyl-[acyl-carrier protein] -> NADP+ + Palmitoyl-ACP (n-C16:0ACP)  (cytosol)
   Genes: g.26596.CDS.2825

13. 3-oxoacyl-[acyl-carrier-protein] synthase (n-C18:0), EC 2.3.1.41
   H+ + Malonyl-[acyl-carrier protein] + Palmitoyl-ACP (n-C16:0ACP) -> 3-Oxooctadecanoyl-[acyl-carrier protein] + acyl carrier protein + CO2  (cytosol)
   Genes: g.26596.CDS.1049 and (g.26596.CDS.310 or g.26596.CDS.1422 or g.26596.CDS.1910)

14. 3-oxoacyl-[acyl-carrier-protein] reductase (n-C18:0), EC 1.1.1.100
   3-Oxooctadecanoyl-[acyl-carrier protein] + H+ + NADPH <-> (R)-3-Hydroxyoctadecanoyl-[acyl-carrier protein] + NADP+  (cytosol)
   Genes: g.26596.CDS.155 or g.26596.CDS.1944 or g.26596.CDS.458

15. 3-hydroxyacyl-[acyl-carrier-protein] dehydratase (n-C18:0), EC 2.3.1.-, 4.2.1.-, 4.2.1.61
   (R)-3-Hydroxyoctadecanoyl-[acyl-carrier protein] -> H2O + trans-octadec-2-enoyl-[acyl-carrier protein]  (cytosol)

16. enoyl-[acyl-carrier-protein] reductase (NADPH) (n-C18:0), EC 1.3.1.10
   H+ + NADPH + trans-octadec-2-enoyl-[acyl-carrier protein] -> NADP+ + Octadecanoyl-ACP (n-C18:0ACP)  (cytosol)
   Genes: g.26596.CDS.2825

17. 3-hydroxy-palmetoyl-ACP synthesis
   2 H+ + Malonyl-[acyl-carrier protein] + Myristoyl-ACP (n-C14:0ACP) + NADPH -> R-3-hydroxypalmitoyl-[acyl-carrier protein] + acyl carrier protein + CO2 + NADP+  (cytosol)

18. 3-hydroxyacyl-[acyl-carrier-protein] dehydratase (n-C14:1), EC 4.2.1.61
   (R)-3-hydroxy-cis-myristol-7-eoyl-[acyl-carrier protein] -> H2O + trans-3-cis-7-myristoleoyl-[acyl-carrier protein]  (cytosol)

19. 3-hydroxyacyl-[acyl-carrier-protein] dehydratase (n-C16:1), EC 4.2.1.61
   (R)-3-hydroxy-cis-palm-9-eoyl-[acyl-carrier protein] -> H2O + trans-3-cis-9-palmitoleoyl-[acyl-carrier protein]  (cytosol)

20. enoyl-[acyl-carrier-protein] reductase (NADH) (n-C16:1), EC 1.3.1.9
   H+ + NADH + trans-3-cis-9-palmitoleoyl-[acyl-carrier protein] -> cis-hexadec-9-enoyl-[acyl-carrier protein] (n-C16:1) + NAD+  (cytosol)

21. 3-oxoacyl-[acyl-carrier-protein] synthase (n-C18:1), EC 2.3.1.179
   H+ + cis-hexadec-9-enoyl-[acyl-carrier protein] (n-C16:1) + Malonyl-[acyl-carrier protein] -> 3-oxo-cis-vacc-11-enoyl-[acyl-carrier protein] + acyl carrier protein + CO2  (cytosol)

22. 3-hydroxyacyl-[acyl-carrier-protein] dehydratase (n-C18:1), EC 4.2.1.61
   (R)-3-hydroxy-cis-vacc-11-enoyl-[acyl-carrier protein] -> H2O + trans-3-cis-11-vacceoyl-[acyl-carrier protein]  (cytosol)

23. enoyl-[acyl-carrier-protein] reductase (NADH) (n-C18:1), EC 1.3.1.9
   H+ + NADH + trans-3-cis-11-vacceoyl-[acyl-carrier protein] -> NAD+ + cis-octadec-11-enoyl-[acyl-carrier protein] (n-C18:1)  (cytosol)

24. 3-oxoacyl-[acyl-carrier-protein] synthase (n-C12:1), EC 2.3.1.41
   cis-dec-3-enoyl-[acyl-carrier protein] (n-C10:1) + H+ + Malonyl-[acyl-carrier protein] -> 3-oxo-cis-dodec-5-enoyl-[acyl-carrier protein] + acyl carrier protein + CO2  (cytosol)

25. 3-oxoacyl-[acyl-carrier-protein] synthase (n-C16:1), EC 2.3.1.41
   H+ + Malonyl-[acyl-carrier protein] + cis-tetradec-7-enoyl-[acyl-carrier protein] (n-C14:1) -> 3-oxo-cis-palm-9-eoyl-[acyl-carrier protein] + acyl carrier protein + CO2  (cytosol)

26. 2-methylpropionyl-ACPmalonyl-[acyl-carrier-protein] C-acyltransferase (decarboxylating)
   2-methylpropionyl-ACP,isobutyryl-ACP + H+ + Malonyl-[acyl-carrier protein] -> 4-methyl-3-oxo-pentanoyl-ACP + acyl carrier protein + CO2  (cytosol)
   Genes: (g.26596.CDS.1910 or g.26596.CDS.1422 or g.26596.CDS.310) and g.26596.CDS.1049

27. 4-methyl-3-oxo-pentanoyl-ACPNADP+ oxidoreductase
   4-methyl-3-oxo-pentanoyl-ACP + H+ + NADPH <-> 4-methyl-3-hydroxy-pentanoyl-ACP + NADP+  (cytosol)
   Genes: g.26596.CDS.458 or g.26596.CDS.1944 or g.26596.CDS.155

28. 3-methylbutanoyl-ACPmalonyl-[acyl-carrier-protein] C-acyltransferase (decarboxylating)
   3-methylbutanoyl-ACP,isovaleryl-ACP + H+ + Malonyl-[acyl-carrier protein] -> 5-methyl-3-oxo-hexanoyl-ACP + acyl carrier protein + CO2  (cytosol)
   Genes: g.26596.CDS.1049 and (g.26596.CDS.1422 or g.26596.CDS.310 or g.26596.CDS.1910)

29. 5-methyl-3-oxo-hexanoyl-ACPNADP+ oxidoreductase
   5-methyl-3-oxo-hexanoyl-ACP + H+ + NADPH <-> 5-methyl-3-hydroxy-hexanoyl-ACP + NADP+  (cytosol)
   Genes: g.26596.CDS.458 or g.26596.CDS.155 or g.26596.CDS.1944

30. 5-methyl-3-hydroxy-hexanoyl-ACP hydro-lyase
   5-methyl-3-hydroxy-hexanoyl-ACP -> 5-methyl-trans-hex-2-enoyl-ACP + H2O  (cytosol)
   Genes: unknown gene

31. 5mthex2eACP[c][e]:nad[c]P+ oxidoreductase (A-specific)
   5-methyl-trans-hex-2-enoyl-ACP + H+ + NADPH -> 5-methyl-hexanoyl-ACP + NADP+  (cytosol)
   Genes: g.26596.CDS.2825

32. 5-methyl-hexanoyl-ACPmalonyl-[acyl-carrier-protein] C-acyltransferase (decarboxylating)
   5-methyl-hexanoyl-ACP + H+ + Malonyl-[acyl-carrier protein] -> 7-methyl-3-oxo-octanoyl-ACP + acyl carrier protein + CO2  (cytosol)
   Genes: (g.26596.CDS.1910 or g.26596.CDS.1422 or g.26596.CDS.310) and g.26596.CDS.1049

33. 7-methyl-3-oxo-octanoyl-ACPNADP+ oxidoreductase
   7-methyl-3-oxo-octanoyl-ACP + H+ + NADPH <-> 7-methyl-3-hydroxy-octanoyl-ACP + NADP+  (cytosol)
   Genes: g.26596.CDS.458 or g.26596.CDS.1944 or g.26596.CDS.155

34. 7-methyl-3-hydroxy-octanoyl-ACP hydro-lyase
   7-methyl-3-hydroxy-octanoyl-ACP -> 7-methyl-trans-oct-2-enoyl-ACP + H2O  (cytosol)
   Genes: unknown gene

35. 7mtoct2eACP[c][e]:nad[c]P+ oxidoreductase (A-specific)
   7-methyl-trans-oct-2-enoyl-ACP + H+ + NADPH -> 7-methyl-octanoyl-ACP + NADP+  (cytosol)
   Genes: g.26596.CDS.2825

36. 7-methyl-octanoyl-ACPmalonyl-[acyl-carrier-protein] C-acyltransferase (decarboxylating)
   7-methyl-octanoyl-ACP + H+ + Malonyl-[acyl-carrier protein] -> 9-methyl-3-oxo-decanoyl-ACP + acyl carrier protein + CO2  (cytosol)
   Genes: g.26596.CDS.1049 and (g.26596.CDS.1910 or g.26596.CDS.310 or g.26596.CDS.1422)

37. 9-methyl-3-oxo-decanoyl-ACPNADP+ oxidoreductase
   9-methyl-3-oxo-decanoyl-ACP + H+ + NADPH <-> 9-methyl-3-hydroxy-decanoyl-ACP + NADP+  (cytosol)
   Genes: g.26596.CDS.458 or g.26596.CDS.155 or g.26596.CDS.1944

38. 9-methyl-3-hydroxy-decanoyl-ACP hydro-lyase
   9-methyl-3-hydroxy-decanoyl-ACP -> 9-methyl-trans-dec-2-enoyl-ACP + H2O  (cytosol)
   Genes: unknown gene

39. 9mtdec2eACP[c][e]:nad[c]P+ oxidoreductase (A-specific
   9-methyl-trans-dec-2-enoyl-ACP + H+ + NADPH -> 9-methyl-decanoyl-ACP + NADP+  (cytosol)
   Genes: g.26596.CDS.2825

40. 9-methyl-decanoyl-ACPmalonyl-[acyl-carrier-protein] C-acyltransferase (decarboxylating)
   9-methyl-decanoyl-ACP + H+ + Malonyl-[acyl-carrier protein] -> 11-methyl-3-oxo-dodecanoyl-ACP + acyl carrier protein + CO2  (cytosol)
   Genes: (g.26596.CDS.1910 or g.26596.CDS.310 or g.26596.CDS.1422) and g.26596.CDS.1049

41. 11-methyl-3-oxo-dodecanoyl-ACPNADP+ oxidoreductase
   11-methyl-3-oxo-dodecanoyl-ACP + H+ + NADPH <-> 11-methyl-3-hydroxy-dodecanoyl-ACP + NADP+  (cytosol)
   Genes: g.26596.CDS.458 or g.26596.CDS.1944 or g.26596.CDS.155

42. 11-methyl-3-hydroxy-dodecanoyl-ACP hydro-lyase
   11-methyl-3-hydroxy-dodecanoyl-ACP -> 11-methyl-trans-dodec-2-enoyl-ACP + H2O  (cytosol)
   Genes: unknown gene

43. 11mtddec2eACP[c][e]:nad[c]P+ oxidoreductase (A-specific)
   11-methyl-trans-dodec-2-enoyl-ACP + H+ + NADPH -> 11-methyl-dodecanoyl-ACP + NADP+  (cytosol)
   Genes: g.26596.CDS.2825

44. 11-methyl-dodecanoyl-ACPmalonyl-[acyl-carrier-protein] C-acyltransferase (decarboxylating)
   11-methyl-dodecanoyl-ACP + H+ + Malonyl-[acyl-carrier protein] -> 13-methyl-3-oxo-tetra-decanoyl-ACP + acyl carrier protein + CO2  (cytosol)
   Genes: (g.26596.CDS.1910 or g.26596.CDS.310 or g.26596.CDS.1422) and g.26596.CDS.1049

45. 13-methyl-3-oxo-tetra-decanoyl-ACPNADP+ oxidoreductase
   13-methyl-3-oxo-tetra-decanoyl-ACP + H+ + NADPH <-> 13-methyl-3-hydroxy-tetra-decanoyl-ACP + NADP+  (cytosol)
   Genes: g.26596.CDS.1944 or g.26596.CDS.155 or g.26596.CDS.458

46. 13-methyl-3-hydroxy-tetra-decanoyl-ACP hydro-lyase
   13-methyl-3-hydroxy-tetra-decanoyl-ACP -> 13-methyl-trans-tetra-dec-2-enoyl-ACP + H2O  (cytosol)
   Genes: unknown gene

47. 13mtmrs2eACP[c][e]:nad[c]P+ oxidoreductase (A-specific)
   13-methyl-trans-tetra-dec-2-enoyl-ACP + H+ + NADPH -> 13-methyl-tetra-decanoyl-ACP + NADP+  (cytosol)
   Genes: g.26596.CDS.2825

48. 13-methyl-tetra-decanoyl-ACPmalonyl-[acyl-carrier-protein] C-acyltransferase (decarboxylating)
   13-methyl-tetra-decanoyl-ACP + H+ + Malonyl-[acyl-carrier protein] -> 15-methyl-3-oxo-hexa-decanoyl-ACP + acyl carrier protein + CO2  (cytosol)
   Genes: g.26596.CDS.1049 and (g.26596.CDS.310 or g.26596.CDS.1422 or g.26596.CDS.1910)

49. 15-methyl-3-oxo-hexa-decanoyl-ACPNADP+ oxidoreductase
   15-methyl-3-oxo-hexa-decanoyl-ACP + H+ + NADPH <-> 15-methyl-3-hydroxy-hexa-decanoyl-ACP + NADP+  (cytosol)
   Genes: g.26596.CDS.458 or g.26596.CDS.1944 or g.26596.CDS.155

50. 15-methyl-3-hydroxy-hexa-decanoyl-ACP hydro-lyase
   15-methyl-3-hydroxy-hexa-decanoyl-ACP -> 15-methyl-trans-hexa-dec-2-enoyl-ACP + H2O  (cytosol)
   Genes: unknown gene

51. 15mtpalm2eACP[c][e]:nad[c]P+ oxidoreductase (A-specific)
   15-methyl-trans-hexa-dec-2-enoyl-ACP + H+ + NADPH -> 15-methyl-hexa-decanoyl-ACP + NADP+  (cytosol)
   Genes: g.26596.CDS.2825

52. 4-methyl-3-oxo-hexanoyl-ACPmalonyl-[acyl-carrier-protein] C-acyltransferase (decarboxylating)
   2-methylbutanoyl-ACP,2-methylbutyryl-ACP + H+ + Malonyl-[acyl-carrier protein] -> 4-methyl-3-oxo-hexanoyl-ACP + acyl carrier protein + CO2  (cytosol)
   Genes: g.26596.CDS.1049 and (g.26596.CDS.1910 or g.26596.CDS.1422 or g.26596.CDS.310)

53. 4-methyl-3-oxo-hexanoyl-ACPNADP+ oxidoreductase
   4-methyl-3-oxo-hexanoyl-ACP + H+ + NADPH <-> 4-methyl-3-hydroxy-hexanoyl-ACP + NADP+  (cytosol)
   Genes: g.26596.CDS.155 or g.26596.CDS.1944 or g.26596.CDS.458

54. 4-methyl-3-hydroxy-hexanoyl-ACP hydro-lyase
   4-methyl-3-hydroxy-hexanoyl-ACP -> 4-methyl-trans-hex-2-enoyl-ACP + H2O  (cytosol)
   Genes: unknown gene

55. 4mthex2eACP[c][e]:nad[c]P+ oxidoreductase (A-specific)
   4-methyl-trans-hex-2-enoyl-ACP + H+ + NADPH -> 4-methyl-hexanoyl-ACP + NADP+  (cytosol)
   Genes: g.26596.CDS.2825

56. 4-methyl-hexanoyl-ACPmalonyl-[acyl-carrier-protein] C-acyltransferase (decarboxylating)
   4-methyl-hexanoyl-ACP + H+ + Malonyl-[acyl-carrier protein] -> 6-methyl-3-oxo-octanoyl-ACP + acyl carrier protein + CO2  (cytosol)
   Genes: g.26596.CDS.1049 and (g.26596.CDS.1910 or g.26596.CDS.310 or g.26596.CDS.1422)

57. 6-methyl-3-oxo-octanoyl-ACPNADP+ oxidoreductase
   6-methyl-3-oxo-octanoyl-ACP + H+ + NADPH <-> 6-methyl-3-hydroxy-octanoyl-ACP + NADP+  (cytosol)
   Genes: g.26596.CDS.155 or g.26596.CDS.1944 or g.26596.CDS.458

58. 6-methyl-3-hydroxy-octanoyl-ACP hydro-lyase
   6-methyl-3-hydroxy-octanoyl-ACP -> 6-methyl-trans-oct-2-enoyl-ACP + H2O  (cytosol)
   Genes: unknown gene

59. 6mtoct2eACP[c][e]:nad[c]P+ oxidoreductase (A-specific)
   6-methyl-trans-oct-2-enoyl-ACP + H+ + NADPH -> 6-methyl-octanoyl-ACP + NADP+  (cytosol)
   Genes: g.26596.CDS.2825

60. 6-methyl-octanoyl-ACPmalonyl-[acyl-carrier-protein] C-acyltransferase (decarboxylating)
   6-methyl-octanoyl-ACP + H+ + Malonyl-[acyl-carrier protein] -> 8-methyl-3-oxo-decanoyl-ACP + acyl carrier protein + CO2  (cytosol)
   Genes: g.26596.CDS.1049 and (g.26596.CDS.310 or g.26596.CDS.1422 or g.26596.CDS.1910)

61. 8-methyl-3-oxo-decanoyl-ACPNADP+ oxidoreductase
   8-methyl-3-oxo-decanoyl-ACP + H+ + NADPH <-> 8-methyl-3-hydroxy-decanoyl-ACP + NADP+  (cytosol)
   Genes: g.26596.CDS.458 or g.26596.CDS.1944 or g.26596.CDS.155

62. 8-methyl-3-hydroxy-decanoyl-ACP hydro-lyase
   8-methyl-3-hydroxy-decanoyl-ACP -> 8-methyl-trans-dec-2-enoyl-ACP + H2O  (cytosol)
   Genes: unknown gene

63. 8mtdec2eACP[c][e]:nad[c]P+ oxidoreductase (A-specific)
   8-methyl-trans-dec-2-enoyl-ACP + H+ + NADPH -> 8-methyl-decanoyl-ACP + NADP+  (cytosol)
   Genes: g.26596.CDS.2825

64. 8-methyl-decanoyl-ACPmalonyl-[acyl-carrier-protein] C-acyltransferase (decarboxylating)
   8-methyl-decanoyl-ACP + H+ + Malonyl-[acyl-carrier protein] -> 10-methyl-3-oxo-dodecanoyl-ACP + acyl carrier protein + CO2  (cytosol)
   Genes: g.26596.CDS.1049 and (g.26596.CDS.1422 or g.26596.CDS.310 or g.26596.CDS.1910)

65. 10-methyl-3-oxo-dodecanoyl-ACPNADP+ oxidoreductase
   10-methyl-3-oxo-dodecanoyl-ACP + H+ + NADPH <-> 10-methyl-3-hydroxy-dodecanoyl-ACP + NADP+  (cytosol)
   Genes: g.26596.CDS.155 or g.26596.CDS.1944 or g.26596.CDS.458

66. 10-methyl-3-hydroxy-dodecanoyl-ACP hydro-lyase
   10-methyl-3-hydroxy-dodecanoyl-ACP -> 10-methyl-trans-dodec-2-enoyl-ACP + H2O  (cytosol)
   Genes: unknown gene

67. 10mtddec2eACP[c][e]:nad[c]P+ oxidoreductase (A-specific)
   10-methyl-trans-dodec-2-enoyl-ACP + H+ + NADPH -> 10-methyl-dodecanoyl-ACP + NADP+  (cytosol)
   Genes: g.26596.CDS.2825

68. 10-methyl-dodecanoyl-ACPmalonyl-[acyl-carrier-protein] C-acyltransferase (decarboxylating)
   10-methyl-dodecanoyl-ACP + H+ + Malonyl-[acyl-carrier protein] -> 12-methyl-3-oxo-tetra-decanoyl-ACP + acyl carrier protein + CO2  (cytosol)
   Genes: (g.26596.CDS.1910 or g.26596.CDS.310 or g.26596.CDS.1422) and g.26596.CDS.1049

69. 12-methyl-3-oxo-tetra-decanoyl-ACPNADP+ oxidoreductase
   12-methyl-3-oxo-tetra-decanoyl-ACP + H+ + NADPH <-> 12-methyl-3-hydroxy-tetra-decanoyl-ACP + NADP+  (cytosol)
   Genes: g.26596.CDS.458 or g.26596.CDS.155 or g.26596.CDS.1944

70. 12-methyl-3-hydroxy-tetra-decanoyl-ACP hydro-lyase
   12-methyl-3-hydroxy-tetra-decanoyl-ACP -> 12-methyl-trans-tetra-dec-2-enoyl-ACP + H2O  (cytosol)
   Genes: unknown gene

71. 12mtmrs2eACP[c][e]:nad[c]P+ oxidoreductase (A-specific)
   12-methyl-trans-tetra-dec-2-enoyl-ACP + H+ + NADPH -> 12-methyl-tetra-decanoyl-ACP + NADP+  (cytosol)
   Genes: g.26596.CDS.2825

72. 12-methyl-tetra-decanoyl-ACPmalonyl-[acyl-carrier-protein] C-acyltransferase (decarboxylating)
   12-methyl-tetra-decanoyl-ACP + H+ + Malonyl-[acyl-carrier protein] -> 14-methyl-3-oxo-hexa-decanoyl-ACP + acyl carrier protein + CO2  (cytosol)
   Genes: (g.26596.CDS.1910 or g.26596.CDS.310 or g.26596.CDS.1422) and g.26596.CDS.1049

73. 14-methyl-3-oxo-hexa-decanoyl-ACPNADP+ oxidoreductase
   14-methyl-3-oxo-hexa-decanoyl-ACP + H+ + NADPH <-> 14-methyl-3-hydroxy-hexa-decanoyl-ACP + NADP+  (cytosol)
   Genes: g.26596.CDS.155 or g.26596.CDS.1944 or g.26596.CDS.458

74. 14-methyl-3-hydroxy-hexa-decanoyl-ACP hydro-lyase
   14-methyl-3-hydroxy-hexa-decanoyl-ACP -> 14-methyl-trans-hexa-dec-2-enoyl-ACP + H2O  (cytosol)
   Genes: unknown gene

75. 14mtpalm2eACP[c][e]:nad[c]P+ oxidoreductase (A-specific)
   14-methyl-trans-hexa-dec-2-enoyl-ACP + H+ + NADPH -> 14-methyl-hexa-decanoyl-ACP + NADP+  (cytosol)
   Genes: g.26596.CDS.2825

76. 10mtundec2eACP[c][e]:nad[c]P+ oxidoreductase (A-specific)
   10-methyl-trans-undec-2-enoyl-ACP + H+ + NADPH -> 10-methyl-undecanoyl-ACP + NADP+  (cytosol)
   Genes: g.26596.CDS.2825

77. 10-methyl-undecanoyl-ACPmalonyl-[acyl-carrier-protein] C-acyltransferase (decarboxylating)
   10-methyl-undecanoyl-ACP + H+ + Malonyl-[acyl-carrier protein] -> 12-methyl-3-oxo-tridecanoyl-ACP + acyl carrier protein + CO2  (cytosol)
   Genes: g.26596.CDS.1049 and (g.26596.CDS.1910 or g.26596.CDS.1422 or g.26596.CDS.310)

78. 12-methyl-3-oxo-tridecanoyl-ACPNADP+ oxidoreductase
   12-methyl-3-oxo-tridecanoyl-ACP + H+ + NADPH <-> 12-methyl-3-hydroxy-tridecanoyl-ACP + NADP+  (cytosol)
   Genes: g.26596.CDS.155 or g.26596.CDS.1944 or g.26596.CDS.458

79. 12mttritec2eACP[c][e]:nad[c]P+ oxidoreductase (A-specific)
   12-methyl-trans-tridec-2-enoyl-ACP + H+ + NADPH -> 12-methyl-tridecanoyl-ACP + NADP+  (cytosol)
   Genes: g.26596.CDS.2825

80. 12-methyl-tridecanoyl-ACPmalonyl-[acyl-carrier-protein] C-acyltransferase (decarboxylating)
   12-methyl-tridecanoyl-ACP + H+ + Malonyl-[acyl-carrier protein] -> 14-methyl-3-oxo-pentadecanoyl-ACP + acyl carrier protein + CO2  (cytosol)
   Genes: (g.26596.CDS.1422 or g.26596.CDS.310 or g.26596.CDS.1910) and g.26596.CDS.1049

81. 14-methyl-3-oxo-pentadecanoyl-ACPNADP+ oxidoreductase
   14-methyl-3-oxo-pentadecanoyl-ACP + H+ + NADPH <-> 14-methyl-3-hydroxy-pentadecanoyl-ACP + NADP+  (cytosol)
   Genes: g.26596.CDS.458 or g.26596.CDS.155 or g.26596.CDS.1944

82. 14mtpentdec2eACP[c][e]:nad[c]P+ oxidoreductase (A-specific)
   14-methyl-trans-pentadec-2-enoyl-ACP + H+ + NADPH -> 14-methyl-pentadecanoyl-ACP + NADP+  (cytosol)
   Genes: g.26596.CDS.2825

83. 4mtpent2eACP[c][e]:nad[c]P+ oxidoreductase (A-specific)
   4-methyl-trans-pent-2-enoyl-ACP + H+ + NADPH -> 4-methyl-pentanoyl-ACP + NADP+  (cytosol)
   Genes: g.26596.CDS.2825

84. 4-methyl-pentanoyl-ACPmalonyl-[acyl-carrier-protein] C-acyltransferase (decarboxylating)
   4-methyl-pentanoyl-ACP + H+ + Malonyl-[acyl-carrier protein] -> 6-methyl-3-oxo-heptanoyl-ACP + acyl carrier protein + CO2  (cytosol)
   Genes: (g.26596.CDS.1910 or g.26596.CDS.310 or g.26596.CDS.1422) and g.26596.CDS.1049

85. 6-methyl-3-oxo-heptanoyl-ACPNADP+ oxidoreductase
   6-methyl-3-oxo-heptanoyl-ACP + H+ + NADPH <-> 6-methyl-3-hydroxy-heptanoyl-ACP + NADP+  (cytosol)
   Genes: g.26596.CDS.155 or g.26596.CDS.1944 or g.26596.CDS.458

86. 6mthept2eACP[c][e]:nad[c]P+ oxidoreductase (A-specific)
   6-methyl-trans-hept-2-enoyl-ACP + H+ + NADPH -> 6-methyl-heptanoyl-ACP + NADP+  (cytosol)
   Genes: g.26596.CDS.2825

87. 6-methyl-heptanoyl-ACPmalonyl-[acyl-carrier-protein] C-acyltransferase (decarboxylating)
   6-methyl-heptanoyl-ACP + H+ + Malonyl-[acyl-carrier protein] -> 8-methyl-3-oxo-nonanoyl-ACP + acyl carrier protein + CO2  (cytosol)
   Genes: (g.26596.CDS.1910 or g.26596.CDS.1422 or g.26596.CDS.310) and g.26596.CDS.1049

88. 8-methyl-3-oxo-nonanoyl-ACPNADP+ oxidoreductase
   8-methyl-3-oxo-nonanoyl-ACP + H+ + NADPH <-> 8-methyl-3-hydroxy-nonanoyl-ACP + NADP+  (cytosol)
   Genes: g.26596.CDS.458 or g.26596.CDS.155 or g.26596.CDS.1944

89. 8mtnon2eACP[c][e]:nad[c]P+ oxidoreductase (A-specific)
   8-methyl-trans-non-2-enoyl-ACP + H+ + NADPH -> 8-methyl-nonanoyl-ACP + NADP+  (cytosol)
   Genes: g.26596.CDS.2825

90. 8-methyl-nonanoyl-ACPmalonyl-[acyl-carrier-protein] C-acyltransferase (decarboxylating)
   8-methyl-nonanoyl-ACP + H+ + Malonyl-[acyl-carrier protein] -> 10-methyl-3-oxo-undecanoyl-ACP + acyl carrier protein + CO2  (cytosol)
   Genes: (g.26596.CDS.310 or g.26596.CDS.1422 or g.26596.CDS.1910) and g.26596.CDS.1049

91. 10-methyl-3-oxo-undecanoyl-ACPNADP+ oxidoreductase
   10-methyl-3-oxo-undecanoyl-ACP + H+ + NADPH <-> 10-methyl-3-hydroxy-undecanoyl-ACP + NADP+  (cytosol)
   Genes: g.26596.CDS.458 or g.26596.CDS.155 or g.26596.CDS.1944

92. 3-hydroxyacyl-CoA dehydratase (3-hydroxyisobutyryl-CoA), EC 4.2.1.17
   2-Methylprop-2-enoyl-CoA + H2O -> (S)-3-Hydroxyisobutyryl-CoA  (cytosol)
   Genes: g.26596.CDS.1870 or g.26596.CDS.647

93. 2-Methylprop-2-enoyl-CoA (2-Methylbut-2-enoyl-CoA)
   2-methylcrotonoyl-CoA(4-) + H2O <-> (2S,3S)-3-hydroxy-2-methylbutanoyl-CoA(4-)  (cytosol)
   Genes: g.26596.CDS.1870 or g.26596.CDS.647

94. 3-hydroxyacyl-CoA dehydrogenase (2-Methylacetoacetyl-CoA), EC 1.1.1.178, 1.1.1.35
   (2S,3S)-3-hydroxy-2-methylbutanoyl-CoA(4-) + NAD+ <-> 2-methylacetoacetyl-CoA(4-) + H+ + NADH  (cytosol)
   Genes: (unknown gene and (g.26596.CDS.647 or g.26596.CDS.1870)) or (g.26596.CDS.647 or g.26596.CDS.1870)

95. fatty-acid--CoA ligase (tetradecanoate)
   ATP + CoA + tetradecanoate (n-C14:0) <-> AMP + Diphosphate + Tetradecanoyl-CoA (n-C14:0CoA)  (cytosol)
   Genes: g.26596.CDS.2203 or g.26596.CDS.566

96. fatty-acid--CoA ligase (hexadecanoate), EC 6.2.1.3
   ATP + CoA + Hexadecanoate (n-C16:0) <-> AMP + Palmitoyl-CoA (n-C16:0CoA) + Diphosphate  (cytosol)
   Genes: g.26596.CDS.2203 or g.26596.CDS.566

97. Fatty-Acid- Coenzyme A Ligase (Hexadecenoate)
   ATP + CoA + Hexadecenoate (n-C16:1) <-> AMP + Hexadecenoyl-CoA (n-C16:1CoA) + Diphosphate  (cytosol)
   Genes: g.26596.CDS.2203 or g.26596.CDS.566

98. fatty-acid--CoA ligase (octadecanoate), EC 6.2.1.3
   ATP + CoA + octadecanoate (n-C18:0) <-> AMP + Diphosphate + Stearoyl-CoA (n-C18:0CoA)  (cytosol)
   Genes: g.26596.CDS.566 or g.26596.CDS.2203

99. fatty-acid--CoA ligase (octadecenoate)
   ATP + CoA + octadecenoate (n-C18:1) <-> AMP + Octadecenoyl-CoA (n-C18:1CoA) + Diphosphate  (cytosol)
   Genes: g.26596.CDS.566 or g.26596.CDS.2203

100. fatty-acid--CoA ligase (ANTEISO15)
   ATP + CoA + Fatty acid (Anteiso-C15:0) <-> fa4coa,Anteiso-C15:0 CoA Anteisopentadecanoyl-CoA + AMP + Diphosphate  (cytosol)
   Genes: g.26596.CDS.566 or g.26596.CDS.2203

101. fatty-acid--CoA ligase (ANTEISO17)
   ATP + CoA + Fatty acid (Anteiso-C17:0) <-> fa12coa,Anteiso-C17:0 CoA Anteisoheptadecanoyl-CoA + AMP + Diphosphate  (cytosol)
   Genes: g.26596.CDS.2203 or g.26596.CDS.566

102. fatty-acid--CoA ligase (ISO14)
   ATP + CoA + Fatty acid (Iso-C14:0) <-> AMP + fa1coa,Iso-C14:0 CoA Isotetradecanoyl-CoA + Diphosphate  (cytosol)
   Genes: g.26596.CDS.2203 or g.26596.CDS.566

103. fatty-acid--CoA ligase (ISO15)
   ATP + CoA + Fatty acid (Iso-C15:0) <-> AMP + fa3coa,Iso-C15:0 CoA Isopentadecanoyl-CoA + Diphosphate  (cytosol)
   Genes: g.26596.CDS.2203 or g.26596.CDS.566

104. fatty-acid--CoA ligase (ISO16)
   ATP + CoA + Fatty acid (iso-C16:0) <-> AMP + fa6coa,Iso-C16:0 CoA Isohexadecanoyl-CoA + Diphosphate  (cytosol)
   Genes: g.26596.CDS.566 or g.26596.CDS.2203

105. fatty-acid--CoA ligase (ISO17)
   ATP + CoA + Fatty acid (Iso-C17:0) <-> AMP + fa11coa, Iso-C17:0 CoA Isoheptadecanoyl-CoA + Diphosphate  (cytosol)
   Genes: g.26596.CDS.566 or g.26596.CDS.2203

106. 3-hydroxyacyl-CoA dehydrogenase (acetoacetyl-CoA), EC 1.1.1.35
   Acetoacetyl-CoA + H+ + NADH <-> (S)-3-hydroxybutanoyl-CoA(4-) + NAD+  (cytosol)
   Genes: (unknown gene and (g.26596.CDS.1870 or g.26596.CDS.647)) or (g.26596.CDS.647 or g.26596.CDS.1870)

107. 3-hydroxyacyl-CoA dehydratase (3-hydroxybutanoyl-CoA), EC 4.2.1.150, 4.2.1.17, 4.2.1.55
   (S)-3-hydroxybutanoyl-CoA(4-) <-> crotonoyl-CoA(4-) + H2O  (cytosol)
   Genes: g.26596.CDS.1870 or g.26596.CDS.647

108. 3-hydroxyacyl-CoA dehydrogenase (3-oxohexanoyl-CoA), EC 1.1.1.211, 1.1.1.35
   3-Oxohexanoyl-CoA + H+ + NADH <-> (S)-3-Hydroxyhexanoyl-CoA + NAD+  (cytosol)
   Genes: ((g.26596.CDS.1870 or g.26596.CDS.647) and unknown gene) or (g.26596.CDS.647 or g.26596.CDS.1870)

109. 3-hydroxyacyl-CoA dehydrogenase (3-oxooctanoyl-CoA), EC 1.1.1.211, 1.1.1.35
   3-Oxooctanoyl-CoA + H+ + NADH <-> (S)-3-Hydroxyoctanoyl-CoA + NAD+  (cytosol)
   Genes: ((g.26596.CDS.1870 or g.26596.CDS.647) and unknown gene) or (g.26596.CDS.1870 or g.26596.CDS.647)

110. 3-hydroxyacyl-CoA dehydratase (3-hydroxyoctanoyl-CoA), EC 4.2.1.17, 4.2.1.74
   (S)-3-Hydroxyoctanoyl-CoA <-> H2O + trans-Oct-2-enoyl-CoA  (cytosol)
   Genes: g.26596.CDS.1870 or g.26596.CDS.647

111. acyl-CoA dehydrogenase (octanoyl-CoA), reversed
   H+ + NADH + trans-Oct-2-enoyl-CoA -> NAD+ + Octanoyl-CoA (n-C8:0CoA)  (cytosol)
   Genes: g.26596.CDS.3392

112. 3-hydroxyacyl-CoA dehydrogenase (3-oxodecanoyl-CoA), EC 1.1.1.211, 1.1.1.35
   3-Oxodecanoyl-CoA + H+ + NADH <-> (S)-3-Hydroxydecanoyl-CoA + NAD+  (cytosol)
   Genes: (unknown gene and (g.26596.CDS.647 or g.26596.CDS.1870)) or (g.26596.CDS.1870 or g.26596.CDS.647)

113. 3-hydroxyacyl-CoA dehydratase (3-hydroxydecanoyl-CoA), EC 4.2.1.17, 4.2.1.74
   (S)-3-Hydroxydecanoyl-CoA <-> trans-Dec-2-enoyl-CoA + H2O  (cytosol)
   Genes: g.26596.CDS.1870 or g.26596.CDS.647

114. acyl-CoA dehydrogenase (decanoyl-CoA), reversed
   trans-Dec-2-enoyl-CoA + H+ + NADH -> Decanoyl-CoA (n-C10:0CoA) + NAD+  (cytosol)
   Genes: g.26596.CDS.3392

115. 3-hydroxyacyl-CoA dehydrogenase (3-oxododecanoyl-CoA), EC 1.1.1.211, 1.1.1.35
   3-Oxododecanoyl-CoA + H+ + NADH <-> (S)-3-Hydroxydodecanoyl-CoA + NAD+  (cytosol)
   Genes: (unknown gene and (g.26596.CDS.647 or g.26596.CDS.1870)) or (g.26596.CDS.647 or g.26596.CDS.1870)

116. 3-hydroxyacyl-CoA dehydratase (3-hydroxydodecanoyl-CoA), EC 4.2.1.17, 4.2.1.74
   (S)-3-Hydroxydodecanoyl-CoA <-> trans-Dodec-2-enoyl-CoA + H2O  (cytosol)
   Genes: g.26596.CDS.1870 or g.26596.CDS.647

117. acyl-CoA dehydrogenase (dodecanoyl-CoA), reversed
   trans-Dodec-2-enoyl-CoA + H+ + NADH -> Dodecanoyl-CoA (n-C12:0CoA) + NAD+  (cytosol)
   Genes: g.26596.CDS.3392

118. 3-hydroxyacyl-CoA dehydrogenase (3-oxotetradecanoyl-CoA), EC 1.1.1.211, 1.1.1.35
   3-Oxotetradecanoyl-CoA + H+ + NADH <-> (S)-3-Hydroxytetradecanoyl-CoA + NAD+  (cytosol)
   Genes: (unknown gene and (g.26596.CDS.647 or g.26596.CDS.1870)) or (g.26596.CDS.647 or g.26596.CDS.1870)

119. 3-hydroxyacyl-CoA dehydratase (3-hydroxytetradecanoyl-CoA), EC 4.2.1.17, 4.2.1.74
   (S)-3-Hydroxytetradecanoyl-CoA <-> H2O + trans-Tetradec-2-enoyl-CoA  (cytosol)
   Genes: g.26596.CDS.1870 or g.26596.CDS.647

120. acyl-CoA dehydrogenase (tetradecanoyl-CoA), reversed
   H+ + NADH + trans-Tetradec-2-enoyl-CoA -> NAD+ + Tetradecanoyl-CoA (n-C14:0CoA)  (cytosol)
   Genes: g.26596.CDS.3392

121. 3-hydroxyacyl-CoA dehydrogenase (3-oxohexadecanoyl-CoA), EC 1.1.1.211, 1.1.1.35
   3-oxopalmitoyl-CoA(4-) + H+ + NADH <-> (S)-3-Hydroxyhexadecanoyl-CoA + NAD+  (cytosol)
   Genes: ((g.26596.CDS.647 or g.26596.CDS.1870) and unknown gene) or (g.26596.CDS.1870 or g.26596.CDS.647)

122. 3-hydroxyacyl-CoA dehydratase (3-hydroxyhexadecanoyl-CoA), EC 4.2.1.17, 4.2.1.74
   (S)-3-Hydroxyhexadecanoyl-CoA <-> H2O + trans-Hexadec-2-enoyl-CoA  (cytosol)
   Genes: g.26596.CDS.647 or g.26596.CDS.1870

123. acyl-CoA dehydrogenase (hexadecanoyl-CoA), irreversible
   H+ + trans-Hexadec-2-enoyl-CoA + NADH -> NAD+ + Palmitoyl-CoA (n-C16:0CoA)  (cytosol)
   Genes: g.26596.CDS.3392

124. 3-hydroxyadipyl-CoA dehydrogenase (NADH), EC 1.1.1.157, 1.1.1.35
   (3S)-3-Hydroxyadipyl-CoA + NAD+ -> H+ + NADH + 3-Oxoadipyl-CoA  (cytosol)
   Genes: (unknown gene and (g.26596.CDS.1870 or g.26596.CDS.647)) or (g.26596.CDS.1870 or g.26596.CDS.647)

125. beta-ketoacyl-ACP synthase, EC 2.3.1.-, 2.3.1.179, 2.3.1.180
   Acetyl-ACP + H+ + Malonyl-[acyl-carrier protein] -> acyl carrier protein + Acetoacetyl-ACP + CO2  (cytosol)
   Genes: (g.26596.CDS.1049 and (g.26596.CDS.310 or g.26596.CDS.1422 or g.26596.CDS.1910)) or g.26596.CDS.1169

126. 3-oxoacyl-[acyl-carrier-protein] reductase (n-C4:0), EC 1.1.1.100
   Acetoacetyl-ACP + H+ + NADPH <-> (3R)-3-Hydroxyacyl-[acyl-carrier protein] + NADP+  (cytosol)
   Genes: g.26596.CDS.458 or g.26596.CDS.155 or g.26596.CDS.1944

127. 3-hydroxyacyl-[acyl-carrier-protein] dehydratase (n-C4:0), EC 4.2.1.58
   (3R)-3-Hydroxyacyl-[acyl-carrier protein] -> But-2-enoyl-[acyl-carrier protein] + H2O  (cytosol)
   Genes: g.26596.CDS.1654

128. enoyl-[acyl-carrier-protein] reductase (NADPH) (n-C4:0), EC 2.3.1.86
   But-2-enoyl-[acyl-carrier protein] + H+ + NADPH -> Butyryl-ACP (n-C4:0ACP) + NADP+  (cytosol)
   Genes: g.26596.CDS.2825

129. 3-oxoacyl-[acyl-carrier-protein] synthase (n-C6:0), EC 2.3.1.86
   Butyryl-ACP (n-C4:0ACP) + H+ + Malonyl-[acyl-carrier protein] -> 3-Oxohexanoyl-[acyl-carrier protein] + acyl carrier protein + CO2  (cytosol)
   Genes: (g.26596.CDS.1049 and (g.26596.CDS.1910 or g.26596.CDS.1422 or g.26596.CDS.310)) or g.26596.CDS.1169

130. 3-oxoacyl-[acyl-carrier-protein] reductase (n-C6:0), EC 1.1.1.100, 2.3.1.-, 2.3.1.85
   3-Oxohexanoyl-[acyl-carrier protein] + H+ + NADPH <-> (R)-3-Hydroxyhexanoyl-[acyl-carrier protein] + NADP+  (cytosol)
   Genes: g.26596.CDS.458 or g.26596.CDS.1944 or g.26596.CDS.155

131. 3-hydroxyacyl-[acyl-carrier-protein] dehydratase (n-C6:0), EC 2.3.1.-, 2.3.1.85, 2.3.1.86
   (R)-3-Hydroxyhexanoyl-[acyl-carrier protein] -> H2O + trans-Hex-2-enoyl-[acyl-carrier protein]  (cytosol)
   Genes: g.26596.CDS.1654

132. enoyl-[acyl-carrier-protein] reductase (NADPH) (n-C6:0), EC 2.3.1.86
   H+ + NADPH + trans-Hex-2-enoyl-[acyl-carrier protein] -> Hexanoyl-ACP (n-C6:0ACP) + NADP+  (cytosol)
   Genes: g.26596.CDS.2825

133. 3-oxoacyl-[acyl-carrier-protein] synthase (n-C8:0), EC 2.3.1.86
   H+ + Hexanoyl-ACP (n-C6:0ACP) + Malonyl-[acyl-carrier protein] -> 3-Oxooctanoyl-[acyl-carrier protein] + acyl carrier protein + CO2  (cytosol)
   Genes: (g.26596.CDS.1049 and (g.26596.CDS.1910 or g.26596.CDS.1422 or g.26596.CDS.310)) or g.26596.CDS.1169

134. 3-oxoacyl-[acyl-carrier-protein] reductase (n-C8:0), EC 1.1.1.100, 2.3.1.-, 2.3.1.85
   3-Oxooctanoyl-[acyl-carrier protein] + H+ + NADPH <-> (R)-3-Hydroxyoctanoyl-[acyl-carrier protein] + NADP+  (cytosol)
   Genes: g.26596.CDS.1944 or g.26596.CDS.155 or g.26596.CDS.458

135. 3-hydroxyacyl-[acyl-carrier-protein] dehydratase (n-C8:0), EC 2.3.1.-, 2.3.1.85, 2.3.1.86
   (R)-3-Hydroxyoctanoyl-[acyl-carrier protein] -> H2O + trans-Oct-2-enoyl-[acyl-carrier protein]  (cytosol)
   Genes: g.26596.CDS.1654

136. enoyl-[acyl-carrier-protein] reductase (NADPH) (n-C8:0), EC 2.3.1.86
   H+ + NADPH + trans-Oct-2-enoyl-[acyl-carrier protein] -> NADP+ + Octanoyl-ACP (n-C8:0ACP)  (cytosol)
   Genes: g.26596.CDS.2825

137. 3-oxoacyl-[acyl-carrier-protein] synthase (n-C10:0), EC 2.3.1.86
   H+ + Malonyl-[acyl-carrier protein] + Octanoyl-ACP (n-C8:0ACP) -> 3-Oxodecanoyl-[acyl-carrier protein] + acyl carrier protein + CO2  (cytosol)
   Genes: ((g.26596.CDS.1910 or g.26596.CDS.1422 or g.26596.CDS.310) and g.26596.CDS.1049) or g.26596.CDS.1169

138. 3-oxoacyl-[acyl-carrier-protein] reductase (n-C10:0), EC 1.1.1.100, 2.3.1.-, 2.3.1.85
   3-Oxodecanoyl-[acyl-carrier protein] + H+ + NADPH <-> (R)-3-Hydroxydecanoyl-[acyl-carrier protein] + NADP+  (cytosol)
   Genes: g.26596.CDS.458 or g.26596.CDS.1944 or g.26596.CDS.155

139. 3-hydroxyacyl-[acyl-carrier-protein] dehydratase (n-C10:0), EC 2.3.1.-, 2.3.1.85, 2.3.1.86
   (R)-3-Hydroxydecanoyl-[acyl-carrier protein] -> H2O + trans-Dec-2-enoyl-[acyl-carrier protein]  (cytosol)
   Genes: g.26596.CDS.1654 or g.26596.CDS.1654

140. enoyl-[acyl-carrier-protein] reductase (NADPH) (n-C10:0), EC 2.3.1.86
   H+ + NADPH + trans-Dec-2-enoyl-[acyl-carrier protein] -> Decanoyl-ACP (n-C10:0ACP) + NADP+  (cytosol)
   Genes: g.26596.CDS.2825

141. 3-oxoacyl-[acyl-carrier-protein] synthase (n-C12:0), EC 2.3.1.86
   Decanoyl-ACP (n-C10:0ACP) + H+ + Malonyl-[acyl-carrier protein] -> 3-Oxododecanoyl-[acyl-carrier protein] + acyl carrier protein + CO2  (cytosol)
   Genes: ((g.26596.CDS.1910 or g.26596.CDS.310 or g.26596.CDS.1422) and g.26596.CDS.1049) or g.26596.CDS.1169

142. 3-oxoacyl-[acyl-carrier-protein] reductase (n-C12:0), EC 1.1.1.100, 2.3.1.-, 2.3.1.85
   3-Oxododecanoyl-[acyl-carrier protein] + H+ + NADPH <-> (R)-3-Hydroxydodecanoyl-[acyl-carrier protein] + NADP+  (cytosol)
   Genes: g.26596.CDS.458 or g.26596.CDS.155 or g.26596.CDS.1944

143. 3-hydroxyacyl-[acyl-carrier-protein] dehydratase (n-C12:0), EC 2.3.1.-, 2.3.1.85, 2.3.1.86
   (R)-3-Hydroxydodecanoyl-[acyl-carrier protein] -> H2O + trans-Dodec-2-enoyl-[acyl-carrier protein]  (cytosol)
   Genes: g.26596.CDS.1654 or g.26596.CDS.1654

144. enoyl-[acyl-carrier-protein] reductase (NADPH) (n-C12:0), EC 2.3.1.86
   H+ + NADPH + trans-Dodec-2-enoyl-[acyl-carrier protein] -> Dodecanoyl-ACP (n-C12:0ACP) + NADP+  (cytosol)
   Genes: g.26596.CDS.2825

Genes: g.26596.CDS.1654, g.26596.CDS.458, g.26596.CDS.1944, g.26596.CDS.155, g.26596.CDS.1910, g.26596.CDS.1422, g.26596.CDS.310, g.26596.CDS.1049, g.26596.CDS.1169, g.26596.CDS.3392, g.26596.CDS.2825, g.26596.CDS.1870, g.26596.CDS.647, g.26596.CDS.2203, g.26596.CDS.566